One subsystem of AGORA 1.03 Staphylococcus aureus subsp. aureus USA300_FPR3757, a genome-scale metabolic model of Staphylococcus aureus subsp. aureus USA300_FPR3757: 5 reactions and 6 genes.

- NADH + 2 Nitric oxide + 2 O2 -> H+ + NAD+ + 2 Nitrate in the cytosol. nitric oxide dioxygenase (EC 1.14.12.17), encoded by g.1556.peg.2115.
- 2 H+ [cytosol] + Nitrate [cytosol] + Ubiquinol-8 [cytosol] -> H2O [cytosol] + 2 H+ [extracellular space] + Nitrite [cytosol] + Ubiquinone-8 [cytosol]. Nitrate reductase (Ubiquinol-8), encoded by 451515.3.peg.2497 and 451515.3.peg.2498 and 451515.3.peg.2499 and 451515.3.peg.2500.
- 2 H+ [cytosol] + Menaquinol 8 [cytosol] + Nitrate [cytosol] -> H2O [cytosol] + 2 H+ [extracellular space] + Menaquinone 8 [cytosol] + Nitrite [cytosol]. Nitrate reductase (Menaquinol-8), encoded by 451515.3.peg.2497 and 451515.3.peg.2498 and 451515.3.peg.2499 and 451515.3.peg.2500.
- H+ + NADPH + Nitrate -> H2O + NADP+ + Nitrite in the cytosol. nitrate reductase NADPH, encoded by g.1556.peg.865.
- NADPH + 2 Nitric oxide + 2 O2 -> H+ + NADP+ + 2 Nitrate in the cytosol. nitric oxide dioxygenase (EC 1.14.12.17), encoded by g.1556.peg.2115.

Subsystem: Nitrogen metabolism